Pseudomonas_E_sp_S3_bc03_testmultiplegenomes (TheMEMOLab/SalmonMicrobialGenomeAtlas_SMGA): Sulfur metabolism
Organism: an organism or community that the file does not name
5 reactions and 15 genes.
The model file names no subsystems; reactions are grouped by the subsystem or pathway that their identifiers have in BiGG, VMH, KEGG or MetaCyc, so a group may be only a fragment of its pathway.

reaction | equation | compartment | EC | gene rule | PMID
thiosulfate cyanide sulfurtranserase | Thiosulfate + Hydrogen cyanide ⇌ H+ + Sulfite + Thiocyanate | cytosol | 2.8.1.1 | (Pseudomonas_E_sp._S3_bc03__testmultiplegenomes.RAST.CDS.3170 or Pseudomonas_E_sp._S3_bc03__testmultiplegenomes.RAST.CDS.2177) or Pseudomonas_E_sp._S3_bc03__testmultiplegenomes.RAST.CDS.3389 | -
hydrogen sulfide NADP plus oxidoreductase | 3 H+ + 3 Nicotinamide adenine dinucleotide phosphate - reduced + Sulfite → 3 H2O + 3 Nicotinamide adenine dinucleotide phosphate + Hydrogen sulfide | cytosol | 1.8.1.2, 1.8.2.2 | Pseudomonas_E_sp._S3_bc03__testmultiplegenomes.RAST.CDS.2578 and Pseudomonas_E_sp._S3_bc03__testmultiplegenomes.RAST.CDS.5574 | -
adenosine 3 5 bisphosphate sulfite oxidized thioredoxin oxidoreductase 3 phosphoadenosine 5 phosphosulfate forming | 3'-Phosphoadenylyl sulfate + Reduced thioredoxin → H+ + Adenosine 3',5'-bisphosphate + Sulfite + Oxidized thioredoxin | cytosol | 1.8.4.8 | Pseudomonas_E_sp._S3_bc03__testmultiplegenomes.RAST.CDS.854 or (Pseudomonas_E_sp._S3_bc03__testmultiplegenomes.RAST.CDS.3061 or Pseudomonas_E_sp._S3_bc03__testmultiplegenomes.RAST.CDS.4506 or Pseudomonas_E_sp._S3_bc03__testmultiplegenomes.RAST.CDS.4663 or Pseudomonas_E_sp._S3_bc03__testmultiplegenomes.RAST.CDS.4816) | -
FMNH2 dependent monooxygenase methanesulfonate | O2 + Reduced FMN + Methanesulfonate → H2O + H+ + FMN + Formaldehyde + Sulfite | cytosol | 1.14.14.34 | Pseudomonas_E_sp._S3_bc03__testmultiplegenomes.RAST.CDS.3099 or Pseudomonas_E_sp._S3_bc03__testmultiplegenomes.RAST.CDS.995 | -
AMP sulfite acceptor oxidoreductase adenosine 5 phosphosulfate forming | Flavin adenine dinucleotide reduced + Adenosine 5'-phosphosulfate → 2 H+ + AMP + Flavin adenine dinucleotide oxidized + Sulfite | cytosol | 1.8.99.2 | (Pseudomonas_E_sp._S3_bc03__testmultiplegenomes.RAST.CDS.225 or Pseudomonas_E_sp._S3_bc03__testmultiplegenomes.RAST.CDS.224) and Pseudomonas_E_sp._S3_bc03__testmultiplegenomes.RAST.CDS.223 | -